One subsystem of KBase model GCF_001281045.1, a genome-scale metabolic model of Spiroplasma cantharicola: 4 reactions and 1 gene.
The model file names no subsystems; reactions are grouped by the subsystem or pathway that their identifiers have in BiGG, VMH, KEGG or MetaCyc, so a group may be only a fragment of its pathway.

reaction | equation | compartment | EC | gene rule | PMID
2C-methyl-D-erythritol 2,4 cyclodiphosphate dehydratase | NADH + H+ + 2-C-methyl-D-erythritol2-4-cyclodiphosphate => H2O + NAD + 1-Hydroxy-2-methyl-2-butenyl 4-diphosphate | cytosol | - | SCANT_RS01315 | -
protoporphyrinogen oxidase (anaerobic) | 3 Fumarate + ProtoporphyrinogenIX => 3 Succinate + Protoporphyrin | cytosol | 1.3.3.4 | - | -
thiazole phosphate synthesis | ATP + L-Tyrosine + L-Cysteine + 1-deoxy-D-xylulose5-phosphate => H2O + CO2 + PPi + AMP + L-Alanine + 2 H+ + 4-Methyl-5--2-phosphoethyl-thiazole + 4-Hydroxy-benzylalcohol | cytosol | - | - | -
S-adenosylmethione:2-demethylmenaquinone methyltransferase | S-Adenosyl-L-methionine + 2-Demethylmenaquinone 8 => S-Adenosyl-homocysteine + H+ + Menaquinone 8 | cytosol | - | - | -

Subsystem: Cofactor and Prosthetic Group Biosynthesis